A KEGG organism pathway
Organism: Acinetobacter lactucae (Prokaryotes > Bacteria > other Gammaproteobacteria > Acinetobacter) (part 3 of 3)
Genes are placed on KEGG's reference pathway by orthology. The organism may not use every step.

Further reactions
- ADP <=> ATP. ATP + NDP <=> ADP + Nucleoside triphosphate (R00331, EC 2.7.4.6). Catalysed by nucleoside-diphosphate kinase: OTEC02_16260.
- L-Glutamate 5-semialdehyde <=> L-Glutamyl 5-phosphate. L-Glutamate 5-semialdehyde + Orthophosphate + NADP+ <=> L-Glutamyl 5-phosphate + NADPH + H+ (R03313, EC 1.2.1.41). Catalysed by glutamate-5-semialdehyde dehydrogenase: OTEC02_16300.
- N-Acetyl-L-glutamate 5-semialdehyde <=> N-Acetyl-L-glutamate 5-phosphate. N-Acetyl-L-glutamate 5-semialdehyde + Orthophosphate + NADP+ <=> N-Acetyl-L-glutamate 5-phosphate + NADPH + H+ (R03443, EC 1.2.1.38). Catalysed by N-acetyl-gamma-glutamyl-phosphate reductase: OTEC02_07915.
- N-Methylputrescine <=> 1-Methylpyrrolinium. N-Methylputrescine + Oxygen + H+ <=> 1-Methylpyrrolinium + Hydrogen peroxide + Ammonia (R04027, EC 1.4.3.21). Catalysed by primary-amine oxidase: tynA.
- sn-Glycerol 3-phosphate <=> Glycerone phosphate. sn-Glycerol 3-phosphate + NAD+ <=> Glycerone phosphate + NADH + H+ (R00842, EC 1.1.1.94). Catalysed by glycerol-3-phosphate dehydrogenase (NAD(P)+): OTEC02_05980.
- sn-Glycerol 3-phosphate <=> Glycerone phosphate. sn-Glycerol 3-phosphate + NADP+ <=> Glycerone phosphate + NADPH + H+ (R00844, EC 1.1.1.94). Catalysed by glycerol-3-phosphate dehydrogenase (NAD(P)+): OTEC02_05980.
- sn-Glycerol 3-phosphate <=> Glycerone phosphate. sn-Glycerol 3-phosphate + FAD <=> Glycerone phosphate + FADH2 (R00848, EC 1.1.5.3). Catalysed by glycerol-3-phosphate dehydrogenase: OTEC02_04170.
- sn-Glycerol 3-phosphate <=> 1-Acyl-sn-glycerol 3-phosphate. sn-Glycerol 3-phosphate + Acyl-CoA <=> 1-Acyl-sn-glycerol 3-phosphate + CoA (R00851, EC 2.3.1.15). Catalysed by glycerol-3-phosphate O-acyltransferase: OTEC02_02050.
- D-Ribulose 5-phosphate <=> D-Xylulose 5-phosphate (R01529, EC 5.1.3.1). Catalysed by ribulose-phosphate 3-epimerase: OTEC02_15520.
- 2-Polyprenyl-6-methoxyphenol <=> 2-Polyprenyl-6-methoxy-1,4-benzoquinone. 2-Polyprenyl-6-methoxyphenol + Oxygen <=> 2-Polyprenyl-6-methoxy-1,4-benzoquinone + H2O (R08773, EC 1.14.13.-). Catalysed by 2-octaprenyl-6-methoxyphenol hydroxylase: OTEC02_13675.
- 2-Polyprenyl-6-methoxy-1,4-benzoquinone <=> 2-Polyprenyl-3-methyl-6-methoxy-1,4-benzoquinone. 2-Polyprenyl-6-methoxy-1,4-benzoquinone + S-Adenosyl-L-methionine <=> 2-Polyprenyl-3-methyl-6-methoxy-1,4-benzoquinone + S-Adenosyl-L-homocysteine (R08774). Catalysed by demethylmenaquinone methyltransferase / 2-methoxy-6-polyprenyl-1,4-benzoquinol methylase: OTEC02_17005.
- 2-Polyprenyl-3-methyl-6-methoxy-1,4-benzoquinone <=> 2-Polyprenyl-3-methyl-5-hydroxy-6-methoxy-1,4-benzoquinone. 2-Polyprenyl-3-methyl-6-methoxy-1,4-benzoquinone + Reduced acceptor + Oxygen <=> 2-Polyprenyl-3-methyl-5-hydroxy-6-methoxy-1,4-benzoquinone + Acceptor + H2O (R08775, EC 1.14.13.-). Catalysed by 3-demethoxyubiquinol 3-hydroxylase: OTEC02_06685.
- D-Fructose 1,6-bisphosphate <=> Glycerone phosphate + D-Glyceraldehyde 3-phosphate (R01068, EC 4.1.2.13). Catalysed by fructose-bisphosphate aldolase, class II: OTEC02_10385.
- D-Glyceraldehyde 3-phosphate <=> Glycerone phosphate (R01015, EC 5.3.1.1). Catalysed by triosephosphate isomerase (TIM): OTEC02_17110.
- D-Glyceraldehyde 3-phosphate <=> 3-Phospho-D-glyceroyl phosphate. D-Glyceraldehyde 3-phosphate + Orthophosphate + NAD+ <=> 3-Phospho-D-glyceroyl phosphate + NADH + H+ (R01061, EC 1.2.1.12). Catalysed by glyceraldehyde 3-phosphate dehydrogenase (phosphorylating): OTEC02_04875, OTEC02_13195.
- D-Glyceraldehyde 3-phosphate + D-Fructose 6-phosphate <=> D-Erythrose 4-phosphate + D-Xylulose 5-phosphate. D-Fructose 6-phosphate + D-Glyceraldehyde 3-phosphate <=> D-Erythrose 4-phosphate + D-Xylulose 5-phosphate (R01067, EC 2.2.1.1). Catalysed by transketolase: OTEC02_10515, OTEC02_14020, OTEC02_14025.
- D-Glyceraldehyde 3-phosphate + Sedoheptulose 7-phosphate <=> D-Xylulose 5-phosphate + D-Ribose 5-phosphate. Sedoheptulose 7-phosphate + D-Glyceraldehyde 3-phosphate <=> D-Ribose 5-phosphate + D-Xylulose 5-phosphate (R01641, EC 2.2.1.1). Catalysed by transketolase: OTEC02_10515, OTEC02_14020, OTEC02_14025.
- D-Ribose 5-phosphate <=> 5-Phospho-alpha-D-ribose 1-diphosphate. ATP + D-Ribose 5-phosphate <=> AMP + 5-Phospho-alpha-D-ribose 1-diphosphate (R01049, EC 2.7.6.1). Catalysed by ribose-phosphate pyrophosphokinase: OTEC02_09215, OTEC02_14790.
- D-Ribose 5-phosphate <=> D-Ribulose 5-phosphate (R01056, EC 5.3.1.6). Catalysed by ribose 5-phosphate isomerase A: OTEC02_07900.
- D-Glyceraldehyde 3-phosphate + Sedoheptulose 7-phosphate <=> D-Erythrose 4-phosphate + D-Fructose 6-phosphate. Sedoheptulose 7-phosphate + D-Glyceraldehyde 3-phosphate <=> D-Erythrose 4-phosphate + D-Fructose 6-phosphate (R08575, EC 2.2.1.2). Catalysed by transaldolase: OTEC02_07145.
- D-Fructose 6-phosphate <=> D-Fructose 1,6-bisphosphate. D-Fructose 1,6-bisphosphate + H2O <=> D-Fructose 6-phosphate + Orthophosphate (R00762, EC 3.1.3.11). Catalysed by fructose-1,6-bisphosphatase I: OTEC02_04570.
- 2-Oxoadipate <=> Glutaryl-CoA. 2-Oxoadipate + CoA + NAD+ <=> Glutaryl-CoA + CO2 + NADH + H+ (R01933, EC 1.2.1.-). Catalysed by dihydrolipoyl dehydrogenase: OTEC02_02635, OTEC02_03975, OTEC02_09760; 2-oxoglutarate dehydrogenase E2 component (dihydrolipoamide succinyltransferase): OTEC02_03970.
- Glutaryl-CoA <=> Crotonoyl-CoA. Glutaryl-CoA + Electron-transferring flavoprotein <=> Crotonoyl-CoA + Reduced electron-transferring flavoprotein + CO2 (R02488, EC 1.3.8.6). Catalysed by glutaryl-CoA dehydrogenase: OTEC02_08670, OTEC02_15435.
- Indole <=> L-Tryptophan. L-Serine + Indole <=> L-Tryptophan + H2O (R00674, EC 4.2.1.20). Catalysed by tryptophan synthase alpha chain: OTEC02_03080; tryptophan synthase beta chain: OTEC02_03055, OTEC02_09815.
- Shikimate <=> 3-Dehydroshikimate. Shikimate + PQQ <=> 3-Dehydroshikimate + PQQH2 (R02415, EC 1.1.5.8). Catalysed by quinate dehydrogenase (quinone): OTEC02_08085.
- Urea <=> Urea-1-carboxylate. ATP + Urea + HCO3- <=> ADP + Orthophosphate + Urea-1-carboxylate (R00774, EC 6.3.4.6). Catalysed by urea/guanidine carboxylase: OTEC02_11990.
- Urea-1-carboxylate <=> CO2. Urea-1-carboxylate + H2O <=> 2 CO2 + 2 Ammonia (R00005, EC 3.5.1.54). Catalysed by allophanate hydrolase: OTEC02_11965.
- Propanoyl-CoA <=> (S)-Methylmalonyl-CoA. ATP + Propanoyl-CoA + HCO3- <=> ADP + Orthophosphate + (S)-Methylmalonyl-CoA (R01859, EC 6.4.1.3). Catalysed by acetyl-CoA/propionyl-CoA/long-chain acyl-CoA carboxylase, biotin carboxylase, biotin carboxyl carrier protein: OTEC02_12085.
- Prephenate <=> 3-(4-Hydroxyphenyl)pyruvate. Prephenate + NAD+ <=> 3-(4-Hydroxyphenyl)pyruvate + CO2 + NADH + H+ (R01728, EC 1.3.1.12). Catalysed by cyclohexadieny/prephenate dehydrogenase / 3-phosphoshikimate 1-carboxyvinyltransferase: OTEC02_05905.
- Isocitrate <=> Oxalosuccinate. Isocitrate + NADP+ <=> Oxalosuccinate + NADPH + H+ (R01899, EC 1.1.1.42). Catalysed by isocitrate dehydrogenase: OTEC02_04985, OTEC02_04995.
- Oxalosuccinate <=> 2-Oxoglutarate. Oxalosuccinate <=> 2-Oxoglutarate + CO2 (R00268, EC 1.1.1.42). Catalysed by isocitrate dehydrogenase: OTEC02_04985, OTEC02_04995.
- (S)-Malate <=> Oxaloacetate. (S)-Malate + Quinone <=> Oxaloacetate + Hydroquinone (R00361, EC 1.1.5.4). Catalysed by malate dehydrogenase (quinone): OTEC02_14255.
- (S)-Malate <=> Fumarate. (S)-Malate <=> Fumarate + H2O (R01082, EC 4.2.1.2). Catalysed by fumarate hydratase, class I: OTEC02_16345; fumarate hydratase, class II: OTEC02_07485.
- D-Glucose 1-phosphate <=> alpha-D-Glucose 6-phosphate (R00959, EC 5.4.2.2). Catalysed by phosphomannomutase / phosphoglucomutase: OTEC02_14515.
- alpha-D-Glucose 6-phosphate <=> beta-D-Glucose 6-phosphate (R02739, EC 5.3.1.9). Catalysed by glucose-6-phosphate isomerase: OTEC02_18440.
- D-Glucono-1,5-lactone 6-phosphate <=> 6-Phospho-D-gluconate. D-Glucono-1,5-lactone 6-phosphate + H2O <=> 6-Phospho-D-gluconate (R02035, EC 3.1.1.31). Catalysed by 6-phosphogluconolactonase: OTEC02_06705.
- alpha-D-Glucose 6-phosphate <=> beta-D-Fructose 6-phosphate (R02740, EC 5.3.1.9). Catalysed by glucose-6-phosphate isomerase: OTEC02_18440.
- alpha-D-Glucose 6-phosphate <=> D-Fructose 6-phosphate (R13199, EC 5.3.1.9). Catalysed by glucose-6-phosphate isomerase: OTEC02_18440.
- D-Glucose 1-phosphate <=> D-Glucose 6-phosphate (R08639, EC 5.4.2.2). Catalysed by phosphomannomutase / phosphoglucomutase: OTEC02_14515.
- D-Gluconic acid <=> 6-Phospho-D-gluconate. ATP + D-Gluconic acid <=> ADP + 6-Phospho-D-gluconate (R01737, EC 2.7.1.12). Catalysed by gluconokinase: OTEC02_16310.
- D-Glucose <=> D-Glucono-1,5-lactone. D-Glucose + Ubiquinone <=> D-Glucono-1,5-lactone + Ubiquinol (R06620, EC 1.1.5.2). Catalysed by quinoprotein glucose dehydrogenase: OTEC02_03185, OTEC02_07700.
- D-Glucose 6-phosphate <=> D-Fructose 6-phosphate (R00771, EC 5.3.1.9). Catalysed by glucose-6-phosphate isomerase: OTEC02_18440.
- 1D-myo-Inositol 3-phosphate <=> myo-Inositol. 1D-myo-Inositol 3-phosphate + H2O <=> myo-Inositol + Orthophosphate (R01187, EC 3.1.3.25). Catalysed by myo-inositol-1(or 4)-monophosphatase: OTEC02_01975.
- L-Homoserine <=> O-Succinyl-L-homoserine. Succinyl-CoA + L-Homoserine <=> CoA + O-Succinyl-L-homoserine (R01777, EC 2.3.1.46). Catalysed by homoserine O-acetyltransferase/O-succinyltransferase: OTEC02_16390.
- Succinate <=> Succinyl-CoA. ATP + Succinate + CoA <=> ADP + Orthophosphate + Succinyl-CoA (R00405, EC 6.2.1.5). Catalysed by succinyl-CoA synthetase alpha subunit: OTEC02_03985; succinyl-CoA synthetase beta subunit: OTEC02_03980.
- Succinate <=> Fumarate. Quinone + Succinate <=> Hydroquinone + Fumarate (R02164, EC 1.3.5.1). Catalysed by succinate dehydrogenase flavoprotein subunit: OTEC02_03945; succinate dehydrogenase iron-sulfur subunit: sdhB (OTEC02_03950); succinate dehydrogenase cytochrome b subunit: OTEC02_03935; succinate dehydrogenase membrane anchor subunit: OTEC02_03940.
- Succinate <=> Succinyl-CoA. Succinyl-CoA + Acetate <=> Acetyl-CoA + Succinate (R10343, EC 2.8.3.18). Catalysed by succinyl-CoA:acetate CoA-transferase: OTEC02_01315.
- L-Threonine <=> 2-Oxobutanoate. L-Threonine <=> 2-Oxobutanoate + Ammonia (R00996, EC 4.3.1.19). Catalysed by threonine dehydratase: OTEC02_03500, OTEC02_07895; L-serine/L-threonine ammonia-lyase: OTEC02_01155.
- beta-Citronellol <=> (R)-(+)-Citronellal. beta-Citronellol + NAD+ <=> (R)-(+)-Citronellal + NADH + H+ (R10125, EC 1.1.1.-). Catalysed by citronellol/citronellal dehydrogenase: OTEC02_02485.
- Penicillin <=> 6-Aminopenicillanate. Penicillin + H2O <=> Carboxylate + 6-Aminopenicillanate (R02170, EC 3.5.1.11). Catalysed by penicillin G amidase: OTEC02_08225.
- Fe-coproporphyrin III <=> Coproporphyrin III. Fe-coproporphyrin III + 2 H+ <=> Coproporphyrin III + Fe2+ (R11329, EC 4.99.1.9). Catalysed by protoporphyrin/coproporphyrin ferrochelatase: OTEC02_16860.
- Aminofructose 6-phosphate <=> Iminoerythrose 4-phosphate. Aminofructose 6-phosphate + D-Ribose 5-phosphate <=> Iminoerythrose 4-phosphate + Sedoheptulose 7-phosphate (R06590, EC 2.2.1.1). Catalysed by transketolase: OTEC02_10515, OTEC02_14020, OTEC02_14025.
- Cadaverine <=> 5-Aminopentanal. Cadaverine + H2O + Oxygen <=> 5-Aminopentanal + Ammonia + Hydrogen peroxide (R06740, EC 1.4.3.21). Catalysed by primary-amine oxidase: tynA.
- AMP <=> ADP. ATP + AMP <=> 2 ADP (R00127, EC 2.7.4.3). Catalysed by adenylate kinase: OTEC02_13765.
- IMP <=> 1-(5'-Phosphoribosyl)-5-formamido-4-imidazolecarboxamide. IMP + H2O <=> 1-(5'-Phosphoribosyl)-5-formamido-4-imidazolecarboxamide (R01127, EC 3.5.4.10). Catalysed by phosphoribosylaminoimidazolecarboxamide formyltransferase / IMP cyclohydrolase: OTEC02_06395.
- IMP <=> Xanthosine 5'-phosphate. IMP + NAD+ + H2O <=> Xanthosine 5'-phosphate + NADH + H+ (R01130, EC 1.1.1.205). Catalysed by IMP dehydrogenase: OTEC02_00815.
- Xanthosine 5'-phosphate <=> Xanthine. Xanthosine 5'-phosphate + Diphosphate <=> Xanthine + 5-Phospho-alpha-D-ribose 1-diphosphate (R02142, EC 2.4.2.22, 2.4.2.8). Catalysed by hypoxanthine phosphoribosyltransferase: OTEC02_18845; xanthine phosphoribosyltransferase: OTEC02_02350.
- Xanthosine 5'-phosphate <=> Xanthosine. Xanthosine 5'-phosphate + H2O <=> Xanthosine + Orthophosphate (R02719, EC 3.1.3.5). Catalysed by 5'-nucleotidase: OTEC02_09455; 5'/3'-nucleotidase: OTEC02_05215.
- Xanthosine <=> Xanthine. Xanthosine + Orthophosphate <=> Xanthine + alpha-D-Ribose 1-phosphate (R02297, EC 2.4.2.1). Catalysed by purine/pyrimidine-nucleoside phosphorylase: OTEC02_17145.
- L-Asparagine <=> L-Aspartate. L-Asparagine + H2O <=> L-Aspartate + Ammonia (R00485, EC 3.5.1.1, 3.5.1.38). Catalysed by L-asparaginase: OTEC02_16630; glutamin-(asparagin-)ase: OTEC02_10815.
- Sulfate <=> Adenylyl sulfate. ATP + Sulfate <=> Diphosphate + Adenylyl sulfate (R00529, EC 2.7.7.4). Catalysed by sulfate adenylyltransferase subunit 1: OTEC02_13865; sulfate adenylyltransferase subunit 2: OTEC02_13870.
- Ethanol <=> Acetaldehyde. Ethanol + NADP+ <=> Acetaldehyde + NADPH + H+ (R00746, EC 1.1.1.2). Catalysed by alcohol/geraniol dehydrogenase (NADP+): OTEC02_00235; alcohol dehydrogenase (NADP+): OTEC02_09175.
- Ethanol <=> Acetaldehyde. Ethanol + NAD+ <=> Acetaldehyde + NADH + H+ (R00754, EC 1.1.1.1). Catalysed by S-(hydroxymethyl)glutathione dehydrogenase / alcohol dehydrogenase: OTEC02_09370; alcohol dehydrogenase: OTEC02_06880.
- 5-Phosphoribosylamine <=> 5-Phospho-alpha-D-ribose 1-diphosphate. 5-Phosphoribosylamine + Diphosphate + L-Glutamate <=> L-Glutamine + 5-Phospho-alpha-D-ribose 1-diphosphate + H2O (R01072, EC 2.4.2.14). Catalysed by amidophosphoribosyltransferase: OTEC02_06010.
- L-Leucine <=> 4-Methyl-2-oxopentanoate. L-Leucine + 2-Oxoglutarate <=> 4-Methyl-2-oxopentanoate + L-Glutamate (R01090, EC 2.6.1.42). Catalysed by branched-chain amino acid aminotransferase: OTEC02_02885.
- Butanoyl-CoA <=> Crotonoyl-CoA. Butanoyl-CoA + FAD <=> FADH2 + Crotonoyl-CoA (R01175, EC 1.3.8.1, 1.3.8.7). Catalysed by butyryl-CoA dehydrogenase: OTEC02_18185; acyl-CoA dehydrogenase: OTEC02_02465, OTEC02_08120, OTEC02_08435, OTEC02_08520, OTEC02_10015, OTEC02_13375.
- alpha-D-Glucose <=> beta-D-Glucose (R01602, EC 5.1.3.3). Catalysed by aldose 1-epimerase: OTEC02_14050.
- Apo-[acyl-carrier protein] <=> Acyl-carrier protein. CoA + Apo-[acyl-carrier protein] <=> Adenosine 3',5'-bisphosphate + Acyl-carrier protein (R01625, EC 2.7.8.7). Catalysed by enterobactin synthetase component D / holo-[acyl-carrier protein] synthase: OTEC02_05405.
- (S)-3-Hydroxybutanoyl-CoA <=> Acetoacetyl-CoA. (S)-3-Hydroxybutanoyl-CoA + NAD+ <=> Acetoacetyl-CoA + NADH + H+ (R01975, EC 1.1.1.35). Catalysed by 3-hydroxyacyl-CoA dehydrogenase / enoyl-CoA hydratase / 3-hydroxybutyryl-CoA epimerase: OTEC02_03160; 3-hydroxyacyl-CoA dehydrogenase / enoyl-CoA hydratase / 3-hydroxybutyryl-CoA epimerase / enoyl-CoA isomerase: OTEC02_17245.
- N-Acetylornithine <=> N-Acetyl-L-glutamate 5-semialdehyde. N-Acetylornithine + 2-Oxoglutarate <=> N-Acetyl-L-glutamate 5-semialdehyde + L-Glutamate (R02283, EC 2.6.1.11). Catalysed by acetylornithine/N-succinyldiaminopimelate aminotransferase: OTEC02_07785.
- Long-chain aldehyde <=> Long-chain acyl-CoA. Long-chain aldehyde + CoA + NADP+ <=> Long-chain acyl-CoA + NADPH + H+ (R02620, EC 1.2.1.-). Catalysed by fatty acyl-CoA reductase: OTEC02_01345.
- Long-chain alcohol <=> Wax ester. Long-chain acyl-CoA + Long-chain alcohol <=> CoA + Wax ester (R13459, EC 2.3.1.75). Catalysed by wax synthase / diacylglycerol O-acyltransferase: OTEC02_03575.
- (R,R)-Butane-2,3-diol <=> (R)-Acetoin. (R,R)-Butane-2,3-diol + NAD+ <=> (R)-Acetoin + NADH + H+ (R02946, EC 1.1.1.4). Catalysed by (R,R)-butanediol dehydrogenase / meso-butanediol dehydrogenase / diacetyl reductase: OTEC02_09750; meso-butanediol dehydrogenase / (S,S)-butanediol dehydrogenase / diacetyl reductase: OTEC02_09755.
- (S)-3-Hydroxybutanoyl-CoA <=> Crotonoyl-CoA. (S)-3-Hydroxybutanoyl-CoA <=> Crotonoyl-CoA + H2O (R03026, EC 4.2.1.150, 4.2.1.17). Catalysed by enoyl-CoA hydratase: OTEC02_11400, OTEC02_11715, OTEC02_18180; short-chain-enoyl-CoA hydratase: OTEC02_08630; 3-hydroxyacyl-CoA dehydrogenase / enoyl-CoA hydratase / 3-hydroxybutyryl-CoA epimerase: OTEC02_03160; 3-hydroxyacyl-CoA dehydrogenase / enoyl-CoA hydratase / 3-hydroxybutyryl-CoA epimerase / enoyl-CoA isomerase: OTEC02_17245.
- (S)-2-Methylbutanoyl-CoA <=> 2-Methylbut-2-enoyl-CoA. (S)-2-Methylbutanoyl-CoA + Acceptor <=> 2-Methylbut-2-enoyl-CoA + Reduced acceptor (R03172, EC 1.3.8.1, 1.3.8.7). Catalysed by butyryl-CoA dehydrogenase: OTEC02_18185; acyl-CoA dehydrogenase: OTEC02_02465, OTEC02_08120, OTEC02_08435, OTEC02_08520, OTEC02_10015, OTEC02_13375.
- (S,S)-Butane-2,3-diol <=> (S)-Acetoin. (S,S)-Butane-2,3-diol + NAD+ <=> (S)-Acetoin + NADH + H+ (R03707, EC 1.1.1.76). Catalysed by meso-butanediol dehydrogenase / (S,S)-butanediol dehydrogenase / diacetyl reductase: OTEC02_09755.
- 5-Phosphoribosylamine <=> 5'-Phosphoribosylglycinamide. ATP + 5-Phosphoribosylamine + Glycine <=> ADP + Orthophosphate + 5'-Phosphoribosylglycinamide (R04144, EC 6.3.4.13). Catalysed by phosphoribosylamine---glycine ligase: OTEC02_06390.
- 5'-Phosphoribosylglycinamide <=> 5'-Phosphoribosyl-N-formylglycinamide. 10-Formyltetrahydrofolate + 5'-Phosphoribosylglycinamide <=> Tetrahydrofolate + 5'-Phosphoribosyl-N-formylglycinamide (R04325, EC 2.1.2.2). Catalysed by phosphoribosylglycinamide formyltransferase 1: OTEC02_04515.
- 5'-Phosphoribosyl-N-formylglycinamide <=> 2-(Formamido)-N1-(5'-phosphoribosyl)acetamidine. ATP + 5'-Phosphoribosyl-N-formylglycinamide + L-Glutamine + H2O <=> ADP + Orthophosphate + 2-(Formamido)-N1-(5'-phosphoribosyl)acetamidine + L-Glutamate (R04463, EC 6.3.5.3). Catalysed by phosphoribosylformylglycinamidine synthase: OTEC02_04630.
- 2-(Formamido)-N1-(5'-phosphoribosyl)acetamidine <=> Aminoimidazole ribotide. ATP + 2-(Formamido)-N1-(5'-phosphoribosyl)acetamidine <=> ADP + Orthophosphate + Aminoimidazole ribotide (R04208, EC 6.3.3.1). Catalysed by phosphoribosylformylglycinamidine cyclo-ligase: OTEC02_04520.
- Aminoimidazole ribotide <=> 5-Carboxyamino-1-(5-phospho-D-ribosyl)imidazole. ATP + Aminoimidazole ribotide + HCO3- <=> ADP + Orthophosphate + 5-Carboxyamino-1-(5-phospho-D-ribosyl)imidazole (R07404, EC 6.3.4.18). Catalysed by 5-(carboxyamino)imidazole ribonucleotide synthase: OTEC02_18785.
- 5-Carboxyamino-1-(5-phospho-D-ribosyl)imidazole <=> 1-(5-Phospho-D-ribosyl)-5-amino-4-imidazolecarboxylate (R07405, EC 5.4.99.18). Catalysed by 5-(carboxyamino)imidazole ribonucleotide mutase: OTEC02_18790.
- 1-(5-Phospho-D-ribosyl)-5-amino-4-imidazolecarboxylate <=> 1-(5'-Phosphoribosyl)-5-amino-4-(N-succinocarboxamide)-imidazole. ATP + 1-(5-Phospho-D-ribosyl)-5-amino-4-imidazolecarboxylate + L-Aspartate <=> ADP + Orthophosphate + 1-(5'-Phosphoribosyl)-5-amino-4-(N-succinocarboxamide)-imidazole (R04591, EC 6.3.2.6). Catalysed by phosphoribosylaminoimidazole-succinocarboxamide synthase: OTEC02_00300.
- 1-(5'-Phosphoribosyl)-5-amino-4-(N-succinocarboxamide)-imidazole <=> 1-(5'-Phosphoribosyl)-5-amino-4-imidazolecarboxamide. 1-(5'-Phosphoribosyl)-5-amino-4-(N-succinocarboxamide)-imidazole <=> Fumarate + 1-(5'-Phosphoribosyl)-5-amino-4-imidazolecarboxamide (R04559, EC 4.3.2.2). Catalysed by adenylosuccinate lyase: OTEC02_05175.
- 1-(5'-Phosphoribosyl)-5-amino-4-imidazolecarboxamide <=> 1-(5'-Phosphoribosyl)-5-formamido-4-imidazolecarboxamide. 10-Formyltetrahydrofolate + 1-(5'-Phosphoribosyl)-5-amino-4-imidazolecarboxamide <=> Tetrahydrofolate + 1-(5'-Phosphoribosyl)-5-formamido-4-imidazolecarboxamide (R04560, EC 2.1.2.3). Catalysed by phosphoribosylaminoimidazolecarboxamide formyltransferase / IMP cyclohydrolase: OTEC02_06395.
- 5'-Phosphoribosylglycinamide <=> 5'-Phosphoribosyl-N-formylglycinamide. Formate + ATP + 5'-Phosphoribosylglycinamide <=> ADP + Orthophosphate + 5'-Phosphoribosyl-N-formylglycinamide (R06974, EC 6.3.1.21). Catalysed by phosphoribosylglycinamide formyltransferase 2: OTEC02_10770.
- (2S,3S)-3-Hydroxy-2-methylbutanoyl-CoA <=> 2-Methylacetoacetyl-CoA. (2S,3S)-3-Hydroxy-2-methylbutanoyl-CoA + NAD+ <=> 2-Methylacetoacetyl-CoA + NADH + H+ (R04203, EC 1.1.1.35). Catalysed by 3-hydroxyacyl-CoA dehydrogenase / enoyl-CoA hydratase / 3-hydroxybutyryl-CoA epimerase: OTEC02_03160; 3-hydroxyacyl-CoA dehydrogenase / enoyl-CoA hydratase / 3-hydroxybutyryl-CoA epimerase / enoyl-CoA isomerase: OTEC02_17245.
- (2S,3S)-3-Hydroxy-2-methylbutanoyl-CoA <=> 2-Methylbut-2-enoyl-CoA. (2S,3S)-3-Hydroxy-2-methylbutanoyl-CoA <=> 2-Methylbut-2-enoyl-CoA + H2O (R04204, EC 4.2.1.17). Catalysed by enoyl-CoA hydratase: OTEC02_11400, OTEC02_11715, OTEC02_18180; 3-hydroxyacyl-CoA dehydrogenase / enoyl-CoA hydratase / 3-hydroxybutyryl-CoA epimerase: OTEC02_03160; 3-hydroxyacyl-CoA dehydrogenase / enoyl-CoA hydratase / 3-hydroxybutyryl-CoA epimerase / enoyl-CoA isomerase: OTEC02_17245.
- 2-Octaprenyl-6-methoxy-1,4-benzoquinone <=> 2-Octaprenyl-3-methyl-6-methoxy-1,4-benzoquinone. 2-Octaprenyl-6-methoxy-1,4-benzoquinone + S-Adenosyl-L-methionine <=> 2-Octaprenyl-3-methyl-6-methoxy-1,4-benzoquinone + S-Adenosyl-L-homocysteine (R04990). Catalysed by demethylmenaquinone methyltransferase / 2-methoxy-6-polyprenyl-1,4-benzoquinol methylase: OTEC02_17005.
- 2-Octaprenyl-3-methyl-5-hydroxy-6-methoxy-1,4-benzoquinone <=> Ubiquinone-8. 2-Octaprenyl-3-methyl-5-hydroxy-6-methoxy-1,4-benzoquinone + S-Adenosyl-L-methionine <=> Ubiquinone-8 + S-Adenosyl-L-homocysteine (R05614, EC 2.1.1.64). Catalysed by 2-polyprenyl-6-hydroxyphenyl methylase / 3-demethylubiquinone-9 3-methyltransferase: OTEC02_18600.
- meso-2,3-Butanediol <=> (S)-Acetoin. meso-2,3-Butanediol + NAD+ <=> (S)-Acetoin + NADH + H+ (R10504, EC 1.1.1.-). Catalysed by (R,R)-butanediol dehydrogenase / meso-butanediol dehydrogenase / diacetyl reductase: OTEC02_09750.
- meso-2,3-Butanediol <=> (R)-Acetoin. meso-2,3-Butanediol + NAD+ <=> (R)-Acetoin + NADH + H+ (R10505, EC 1.1.1.-). Catalysed by meso-butanediol dehydrogenase / (S,S)-butanediol dehydrogenase / diacetyl reductase: OTEC02_09755.
- Very-long-chain acyl-CoA <=> Very-long-chain alpha-carboxyacyl-CoA. ATP + Very-long-chain acyl-CoA + HCO3- <=> ADP + Orthophosphate + Very-long-chain alpha-carboxyacyl-CoA (R13256, EC 6.4.1.-). Catalysed by acetyl-CoA/propionyl-CoA/long-chain acyl-CoA carboxylase, biotin carboxylase, biotin carboxyl carrier protein: OTEC02_12085.
- UDP-glucose <=> D-Glucose 1-phosphate. UTP + D-Glucose 1-phosphate <=> Diphosphate + UDP-glucose (R00289, EC 2.7.7.9). Catalysed by UTP--glucose-1-phosphate uridylyltransferase: OTEC02_18450.
- UDP-glucose <=> alpha,alpha'-Trehalose 6-phosphate. UDP-glucose + alpha-D-Glucose 6-phosphate <=> UDP + alpha,alpha'-Trehalose 6-phosphate (R02737, EC 2.4.1.15). Catalysed by trehalose 6-phosphate synthase: OTEC02_14920.
- alpha,alpha'-Trehalose 6-phosphate <=> alpha,alpha-Trehalose. alpha,alpha'-Trehalose 6-phosphate + H2O <=> alpha,alpha-Trehalose + Orthophosphate (R02778, EC 3.1.3.12). Catalysed by trehalose 6-phosphate phosphatase: OTEC02_14915.
- Enzyme N6-(dihydrolipoyl)lysine + NAD+ <=> Enzyme N6-(lipoyl)lysine + NADH + H+ (R07618, EC 1.8.1.4). Catalysed by dihydrolipoyl dehydrogenase: OTEC02_02635, OTEC02_03975, OTEC02_09760.

The pathway described above: Biosynthesis of secondary metabolites - Acinetobacter lactucae
KEGG pathway alc01110

Modules complete in this genome
- Valine/isoleucine biosynthesis, pyruvate => valine / 2-oxobutanoate => isoleucine (M00019)
- Cysteine biosynthesis, serine => cysteine (M00021)
- Shikimate pathway, phosphoenolpyruvate + erythrose-4P => chorismate (M00022)
- Tryptophan biosynthesis, chorismate => tryptophan (M00023)
- Phenylalanine biosynthesis, chorismate => phenylpyruvate => phenylalanine (M00024)
- Histidine biosynthesis, PRPP => histidine (M00026)
- Tyrosine biosynthesis, chorismate => arogenate => tyrosine (M00040)
- Glyoxylate cycle (M00012)
- Threonine biosynthesis, aspartate => homoserine => threonine (M00018)
- Heme biosynthesis, plants and bacteria, glutamate => heme (M00121)
- Leucine biosynthesis, 2-oxoisovalerate => 2-oxoisocaproate (M00432)
- Siroheme biosynthesis, glutamyl-tRNA => siroheme (M00846)

Related pathways
- Glycolysis / Gluconeogenesis; Citrate cycle (TCA cycle); Pentose phosphate pathway; Ascorbate and aldarate metabolism; Ubiquinone and other terpenoid-quinone biosynthesis; Arginine biosynthesis; Purine metabolism; Alanine, aspartate and glutamate metabolism; Glycine, serine and threonine metabolism; Monobactam biosynthesis; Cysteine and methionine metabolism; Valine, leucine and isoleucine degradation; Valine, leucine and isoleucine biosynthesis; Lysine biosynthesis; Carbapenem biosynthesis; Histidine metabolism; Tryptophan metabolism; Phenylalanine, tyrosine and tryptophan biosynthesis; Novobiocin biosynthesis; Phosphonate and phosphinate metabolism; Cyanoamino acid metabolism; Starch and sucrose metabolism; Streptomycin biosynthesis; Glycerophospholipid metabolism; alpha-Linolenic acid metabolism; Glyoxylate and dicarboxylate metabolism; Butanoate metabolism; Riboflavin metabolism; Pantothenate and CoA biosynthesis; Porphyrin metabolism; Terpenoid backbone biosynthesis; Biosynthesis of various alkaloids; Biosynthesis of various other secondary metabolites; Biosynthesis of various plant secondary metabolites; Biosynthesis of siderophore group nonribosomal peptides
